PYR-TO-BUT-NADPH in an organism or community that the file does not name
Subsystem of Cecum.out.p_ctg.gfa.seq.fa.len.linear.fa.bin.852 (ParkinsonLab/ChickenGIT_modeling), a genome-scale metabolic model of an organism or community that the file does not name. It holds 3 reactions and 1 gene.

reaction | equation | compartment | EC | gene rule | PMID
rxn01452_c0: (S)-3-Hydroxybutanoyl-CoA:NADP+ oxidoreductase | H+ + Acetoacetyl-CoA + NADPH -> NADP + (S)-3-Hydroxybutyryl-CoA | cytosol | 1.1.1.157 | sequence_3_73706_74539 | -
rxn03861_c0: (S)-3-Hydroxybutanoyl-CoA:NADP+ oxidoreductase | 2 H+ + Acetoacetyl-CoA + NADPH -> NADP + 3-Hydroxybutanoyl-CoA | cytosol | 1.1.1.157 | sequence_3_73706_74539 | -
rxn04750_c0: (S)-3-hydroxyacyl-CoA:NAD+ oxidoreductase | H+ + NADH + 3-Oxoadipyl-CoA -> NAD + (3S)-3-Hydroxyadipyl-CoA | cytosol | 1.1.1.35 | sequence_3_73706_74539 | -